Alanine, aspartate and glutamate metabolism in Homo sapiens
Subsystem of blankName (saracardoso/Metabolic_Models), a genome-scale metabolic model of Homo sapiens. It holds 37 reactions and 37 genes.

- 1-pyrroline-5-carboxylate + 2 H2O + NAD+ -> glutamate + H+ + NADH in the mitochondria. MAR03822 (EC 1.5.1.12), encoded by ALDH4A1. KEGG R00707; MetaNetX MNXR102301.
- AKG + 2 H+ + NADH + NH3 <-> glutamate + H2O + NAD+ in the mitochondria. MAR03802 (EC 1.4.1.3), encoded by GLUD1 or GLUD2. PMID 11254391, 3377777. KEGG R00243; MetaNetX MNXR100085.
- AKG + aspartate <-> glutamate + OAA in the mitochondria. MAR03827 (EC 2.6.1.1), encoded by GOT2. PMID 3207426, 7499788, 7719646. KEGG R00355; MetaNetX MNXR96079.
- AKG + alanine <-> glutamate + pyruvate in the mitochondria. MAR04109 (EC 2.6.1.2), encoded by GPT2. PMID 15663181, 2088925, 454616. Rhea 19456, 19453; KEGG R00258; MetaNetX MNXR95698.
- 4-aminobutyrate + AKG <-> glutamate + succinate semialdehyde in the mitochondria. MAR04693 (EC 2.6.1.19), encoded by ABAT. KEGG R01648; MetaNetX MNXR95186.
- H2O + NADP+ + succinate semialdehyde -> 2 H+ + NADPH + succinate in the mitochondria. MAR04287 (EC 1.2.1.16), encoded by LDHA. PMID 4066712, 7814412. Rhea 13214, 13213; KEGG R00714; MetaNetX MNXR104541.
- H2O + NAD+ + succinate semialdehyde -> 2 H+ + NADH + succinate in the mitochondria. MAR04285 (EC 1.2.1.24, 1.2.1.16), encoded by ALDH5A1 or KIAA0319. PMID 3190233, 656447, 7616245, 7814412. Rhea 13218, 13217; KEGG R00713; MetaNetX MNXR104540. Closed in the default model.
- H+ + NADH + succinate semialdehyde -> NAD+ + 4-Hydroxy-Butyrate in the mitochondria. Formation of 4-Hydroxy-Butyrate (EC 2.3.1.9), no gene assigned. PMID 9553943, 3126356.
- glutamine + pyruvate -> 2-oxoglutaramate + alanine in the mitochondria. MAR04197 (EC 2.6.1.15, 2.6.1.63), encoded by AADAT or KYAT3. PMID 12850267, 1296212, 3003500, 4762917, 4797019, 4822504, 5059882. KEGG R00576; MetaNetX MNXR105309.
- 2-oxoglutaramate + H2O -> AKG + H+ + NH3 in the mitochondria. MAR04115 (EC 3.5.1.3), encoded by NIT2. PMID 3003502, 319948, 4436326, 5114531, 894284. KEGG R00269; MetaNetX MNXR105306.
- AKG + 2 H+ + NADPH + NH3 -> glutamate + H2O + NADP+ in the mitochondria. MAR03804 (EC 1.4.1.3), encoded by GLUD1 or GLUD2. PMID 11254391, 3377777. KEGG R00248; MetaNetX MNXR100086. Closed in the default model.
- 3-sulfinoalanine + AKG + H+ -> 3-sulfinylpyruvic acid + glutamate in the mitochondria. MAR03865 (EC 2.6.1.1, 2.6.1.7), encoded by GOT2. KEGG R02619.
- AKG + tyrosine -> 4-hydroxyphenylpyruvate + glutamate in the mitochondria. MAR06780 (EC 2.6.1.5, 2.6.1.57, 2.6.1.1), encoded by GOT2 or TAT. KEGG R00734.
- asparagine + H2O -> aspartate + H+ + NH3 in the mitochondria. MAR03862 (EC 3.4.19.5), encoded by ASRGL1 or ASPG. KEGG R00485; MetaNetX MNXR96056. Closed in the default model.
- acetyl-CoA + aspartate -> CoA + H+ + N-acetyl-L-aspartate in the mitochondria. MAR08626, encoded by ASPNAT. KEGG R00487; MetaNetX MNXR96087. Closed in the default model.
- GSSG + H+ + NADPH -> 2 GSH + NADP+ in the mitochondria. MAR03870 (EC 1.8.1.7), encoded by GSR. PMID 10708558, 10781871, 1154381, 12821209, 237922, 3003504, 31912, 4380255, 6170346, 8981046, 9621574. Rhea 11742, 11740; KEGG R00115; MetaNetX MNXR100098.
- 2 ATP + CO2 + H2O + NH3 -> 2 ADP + carbamoyl-phosphate + 2 H+ + Pi in the mitochondria. MAR03873 (EC 6.3.4.16), encoded by CPS1. PMID 15897806, 175068, 2893372, 3886433, 4347313, 7248316. KEGG R00149; MetaNetX MNXR96884.
- 2 ATP + HCO3- + NH3 -> 2 ADP + carbamoyl-phosphate + H+ + Pi in the mitochondria. MAR08654 (EC 6.3.4.16), encoded by CPS1. MetaNetX MNXR96487.
- glutamine + H2O -> glutamate + H+ + NH3 in the mitochondria. MAR03892 (EC 3.5.1.2, 3.5.1.38), encoded by GLS. PMID 11015561, 11130979, 17267261, 6704422. Rhea 15890, 15889; KEGG R00256; MetaNetX MNXR100030.
- GSSG + H+ + NADPH -> 2 GSH + NADP+ in the cytosol. MAR04118 (EC 1.8.1.7), encoded by GSR. PMID 10708558, 10781871, 1154381, 12821209, 237922, 3003504, 31912, 4380255, 6170346, 8981046, 9621574. Rhea 11742, 11740; KEGG R00115; MetaNetX MNXR100098.
- H2O + N-acetyl-L-asparagine -> acetate + asparagine in the cytosol. MAR06969 (EC 3.5.1.15), encoded by ASPA or ACY3. PMID 10837925, 8252036. MetaNetX MNXR103711. Closed in the default model.
- asparagine + H2O -> aspartate + H+ + NH3 in the cytosol. MAR04172 (EC 3.5.1.1, 3.5.1.38), encoded by ASRGL1 or ASPG. PMID 4311065, 4894450. KEGG R00485; MetaNetX MNXR96056. Closed in the default model.
- aspartate + ATP + citrulline -> AMP + argininosuccinate + H+ + PPi in the cytosol. MAR03811 (EC 6.3.4.5), encoded by ASS1. PMID 12055339, 518841, 6194510, 650761, 652976, 7776957. KEGG R01954; MetaNetX MNXR95949.
- arginine + fumarate <-> argininosuccinate in the cytosol. MAR03813 (EC 4.3.2.1), encoded by ASL or CRCP. PMID 11092456, 12055339. KEGG R01086; MetaNetX MNXR95948.
- AKG + aspartate <-> glutamate + OAA in the cytosol. MAR03829 (EC 2.6.1.1), encoded by GOT1 or GOT1L1. PMID 3207426, 7499788, 7719646. KEGG R00355; MetaNetX MNXR96079.
- ATP + glutamate + NH3 -> ADP + glutamine + Pi in the cytosol. MAR03890 (EC 6.3.1.2), encoded by GLUL or LGSN. PMID 11080211, 1356223, 14583610, 16213501, 7595668, 8838581, 9053810. KEGG R00253; MetaNetX MNXR100024. Closed in the default model.
- glutamine + H2O -> glutamate + H+ + NH3 in the cytosol. MAR09802 (EC 3.5.1.2, 3.5.1.38), encoded by GLS2. PMID 11015561, 11130979, 17267261, 6704422. Rhea 15890, 15889; KEGG R00256; MetaNetX MNXR100030. Closed in the default model.
- glutamate + H+ -> 4-aminobutyrate + CO2 in the cytosol. MAR04690 (EC 4.1.1.15), encoded by GAD1 or GAD2. KEGG R00261; MetaNetX MNXR95942. Closed in the default model.
- (S)-2-aminobutanoate + AKG <-> 2-oxobutyrate + glutamate in the cytosol. MAR06970 (EC 2.6.1.2), encoded by GPT. PMID 6820415. MetaNetX MNXR103594.
- aspartate + ATP + glutamine + H2O -> AMP + asparagine + glutamate + H+ + PPi in the cytosol. MAR03903 (EC 6.3.5.4), encoded by ASNS. PMID 4216348. KEGG R00578; MetaNetX MNXR96059.
- glutamine + pyruvate -> 2-oxoglutaramate + alanine in the cytosol. MAR04196 (EC 2.6.1.15, 2.6.1.63), encoded by KYAT1. PMID 12850267, 1296212, 3003500, 4762917, 4797019, 4822504, 5059882. KEGG R00576; MetaNetX MNXR105309.
- 2-oxoglutaramate + H2O -> AKG + H+ + NH3 in the cytosol. MAR04114 (EC 3.5.1.3), encoded by NIT2. PMID 3003502, 319948, 4436326, 5114531, 894284. KEGG R00269; MetaNetX MNXR105306.
- AKG + alanine -> glutamate + pyruvate in the cytosol. MAR03899 (EC 2.6.1.2), encoded by GPT. PMID 15663181, 2088925, 454616. Rhea 19456, 19453; KEGG R00258; MetaNetX MNXR95698. Closed in the default model.
- aspartate -> fumarate + H+ + NH3 in the cytosol. MAR03831 (EC 4.3.1.1), encoded by FH. KEGG R00490.
- D-aspartate + H2O + O2 -> H+ + H2O2 + NH3 + OAA in the peroxisome. MAR07641 (EC 1.4.3.1), encoded by DDO. Rhea 12513, 12512; KEGG R00359; MetaNetX MNXR97153.
- D-alanine -> alanine in the cytosol. MAR07642, encoded by PLPBP. KEGG R00401; MetaNetX MNXR95693. Closed in the default model.
- H2O + N-acetyl-L-aspartate -> acetate + aspartate in the cytosol. MAR08628 (EC 3.5.1.15), encoded by ASPA or ACY3. KEGG R00488; MetaNetX MNXR101806. Closed in the default model.